EMBL GEMs Coprobacter fastidiosus NSB1: Exchange and demand reactions
Organism: Coprobacter fastidiosus NSB1
125 reactions.

Boundary reactions, extracellular space, both ways: (S)-Propane-1,2-diol; D-Glucose; H2O; H+; 2-Phosphoglycolate; L-Leucine; 3-Methylbutanoic acid; 4-Hydroxybenzoate; Chloride; L-alanine-D-glutamate-meso-2,6-diaminoheptanedioate-D-alanine; L-Arabinose; L Arabinitol; 4-Aminobutanoate; Acetaldehyde; N-Acetyl-D-glucosamine; Acetate; Choline; Phosphate; Adenosine; Inosine; Ammonium; Adenine; L-Asparagine; L-Glutamine; Cys-Gly; Maltose; Maltotriose; Starch n=1200 repeat units (300 repeat units amylose, 900 repeat units amylopectin, corresponds to potatoe starch); Amylose (n=300 repeat units, alpha-1,4-glc); D Arabinose; Fe3+; L-Lysine; Potassium; Cellobiose; Methanol; Butyrate (n-C4:0); Calcium; Choline sulfate; Citrate; Magnesium; Mn2+; Co2+; Zinc; Formate; CO2; Cu2+; O2; L-Glutamate; Cytidine; Deoxyadenosine; Deoxyinosine; Decanoate (n-C10:0); Deoxycytidine; Deoxyguanosine; D-Serine; Deoxyuridine; Phosphoethanolamine KDO(2)-lipid (A); D-Galacturonate; Ethanolamine; Ethanol; H2; Fe2+; Enterochelin; Fe-enterobactin; L-Fucose; Sn-Glycero-3-phosphoethanolamine; D-Galactose; Galactitol; D-Glucuronate; Beta-1,3/1,4-glucan (Barley, n=6, Glc beta1->3,4 Glc); Beta-1,3/1,4-glucan (Barley, n=4, Glc beta1->3,4 Glc); Glycerol 3-phosphate; D-Glyceraldehyde; Glycolate; Glycogen (n=1500 repeat units) (glc alpha 1,4/6 glc); Glycerol; Guanosine; Guanine; Hydrogen sulfide; 3-hydroxycinnamic acid; 4-Hydroxyphenylacetate; 3-(3-hydroxy-phenyl)propionate; Hypoxanthine; L-Isoleucine; Indole; Myo-Inositol; KDO(2)-lipid IV(A); Lactose; L-alanine-L-glutamate; Laminaribiose; Maltoheptaose; Mannotetraose; Melibiose; Undecaprenyl diphosphate; Methanesulfonate; Nitrite; Nitrate; Uridine; Undecaprenyl diphosphate galactose-rhamnose-mannose-abequose-acetyl; Octanoate (n-C8:0); Phenylacetic acid; Propionate (n-C3:0); L-Prolinylglycine; Pullulan (n=1200 repeat units, alpha-1,4 and alph-1,6 bounds); Pyruvate; Sulfate; L-Valine; Raffinose; Spermidine; Urea; Sulfur; D-tartrate; Thymidine; Trimethylamine; Trimethylamine N-oxide; Toluene; Undecaprenyl phosphate; Xanthosine; Xylan (4 backbone units, 1 glcur side chain); Xylotriose; D-Xylose; Xylobiose.
Boundary reactions, cytosol, leaves the system: 4-Hydroxy-benzyl alcohol; 5'-deoxyribose; 4-hydroxy-5-methyl-3(2H)-furanone.